DNA replication - Leptospira interrogans serovar Lai 56601
KEGG pathway lil03030
Organism: Leptospira interrogans serovar Lai 56601 (Prokaryotes > Bacteria > Spirochaetota > Leptospira)
Projected from a reference pathway through KEGG orthologs, so not all of it need apply to this organism.
Class: Genetic Information Processing > Replication and repair

A complex network of interacting proteins and enzymes is required for DNA replication. Generally, DNA replication follows a multistep enzymatic pathway. At the DNA replication fork, a DNA helicase (DnaB or MCM complex) precedes the DNA synthetic machinery and unwinds the duplex parental DNA in cooperation with the SSB or RPA. On the leading strand, replication occurs continuously in a 5 to 3 direction, whereas on the lagging strand, DNA replication occurs discontinuously by synthesis and joining of short Okazaki fragments. In prokaryotes, the leading strand replication apparatus consists of a DNA polymerase (pol III core), a sliding clamp (beta), and a clamp loader (gamma delta complex). The DNA primase (DnaG) is needed to form RNA primers. Normally, during replication of the lagging-strand DNA template, an RNA primer is removed either by an RNase H or by the 5 to 3 exonuclease activity of DNA pol I, and the DNA ligase joins the Okazaki fragments. In eukaryotes, three DNA polymerases (alpha, delta, and epsilon) have been identified. DNA primase forms a permanent complex with DNA polymerase alpha. PCNA and RFC function as a clamp and a clamp loader. FEN 1 and RNase H1 remove the RNA from the Okazaki fragments and DNA ligase I joins the DNA.

## Genes
dnaE (LA_0258): DNA polymerase III alpha subunit [K02337; EC 2.7.7.7]
LA_4361: DNA polymerase III gamma and tau subunits [K02343; EC 2.7.7.7]
dnaX (LA_4331): DNA polymerase III gamma subunit [K02343; EC 2.7.7.7]
LA_0014: DNA-directed DNA polymerase delta subunit [K02340; EC 2.7.7.7]
dnaN (LA_0002): DNA polymerase III beta subunit [K02338; EC 2.7.7.7]
dnaB (LA_1679): replicative DNA helicase [K02314; EC 5.6.2.3]
dnaG (LA_2231): DNA primase [K02316; EC 2.7.7.101]
ssb (LA_3645): single-stranded DNA-binding protein [K03111]
ssb (LA_1676): single-stranded DNA-binding protein [K03111]
rnhA (LA_1972): ribonuclease H I [K03469; EC 3.1.26.4]
rnhB (LA_2386): ribonuclease H II [K03470; EC 3.1.26.4]
polA (LA_3625): DNA polymerase I [K02335; EC 2.7.7.7]
lig (LA_4119): NAD dependent DNA ligase [K01972; EC 6.5.1.2]
